# RNA degradation - Rickettsia rickettsii Hauke
KEGG pathway rrh03018
Organism: Rickettsia rickettsii Hauke (Prokaryotes > Bacteria > Alphaproteobacteria > Rickettsia)
The steps and any description are KEGG's general ones. This genome's genes are matched to them by orthology.
Class: Genetic Information Processing > Folding, sorting and degradation

The correct processing, quality control and turnover of cellular RNA molecules are critical to many aspects in the expression of genetic information. In eukaryotes, two major pathways of mRNA decay exist and both pathways are initiated by poly(A) shortening of the mRNA. In the 5' to 3' pathway, this is followed by decapping which then permits the 5' to 3' exonucleolytic degradation of transcripts. In the 3' to 5' pathway, the exosome, a large multisubunit complex, plays a key role. The exosome exists in archaeal cells, too. In bacteria, endoribonuclease E, a key enzyme involved in RNA decay and processing, organizes a protein complex called degradosome. RNase E or R interacts with the phosphate-dependent exoribonuclease polynucleotide phosphorylase, DEAD-box helicases, and additional factors in the RNA-degrading complex.

[Genes]
RPM_01800: RNA pyrophosphohydrolase [K08311; EC 3.6.1.-]
RPM_01915: ribonuclease E [K08300; EC 3.1.26.12]
RPM_03730: polynucleotide phosphorylase/polyadenylase [K00962; EC 2.7.7.8]
rho (RPM_03915): transcription termination factor Rho [K03628]
RPM_03440: metal-dependent hydrolase [K12574; EC 3.1.-.-]
dnaK (RPM_01325): molecular chaperone DnaK [K04043]
groEL (RPM_05350): chaperonin GroEL [K04077; EC 5.6.1.7]
RPM_00105: poly(A) polymerase [K00970; EC 2.7.7.19]
